# Cardiolipin Biosynthesis CL(i-13:0/i-13:0/18:2(9Z,11Z)/18:2(9Z,11Z)) (SMP0057207, PW058128)

Organism: Homo sapiens
Category: Disease

## Description
Cardiolipin (CL) is an important component of the inner mitochondrial membrane where it constitutes about 20% of the total lipid composition. It is essential for the optimal function of numerous enzymes that are involved in mitochondrial energy metabolism. (Wikipedia) Cardiolipin biosynthesis occurs mainly in the mitochondria, but there also exists an alternative synthesis route for CDP-diacylglycerol that takes place in the endoplasmic reticulum. This second route may supplement this pathway. All membrane-localized enzymes are coloured dark green in the image. First, dihydroxyacetone phosphate (or glycerone phosphate) from glycolysis is used by the cytosolic enzyme glycerol-3-phosphate dehydrogenase [NAD(+)] to synthesize sn-glycerol 3-phosphate. Second, the mitochondrial outer membrane enzyme glycerol-3-phosphate acyltransferase esterifies an acyl-group to the sn-1 position of sn-glycerol 3-phosphate to form 1-acyl-sn-glycerol 3-phosphate (lysophosphatidic acid or LPA). Third, the enzyme 1-acyl-sn-glycerol-3-phosphate acyltransferase converts LPA into phosphatidic acid (PA or 1,2-diacyl-sn-glycerol 3-phosphate) by esterifying an acyl-group to the sn-2 position of the glycerol backbone. PA is then transferred to the inner mitochondrial membrane to continue cardiolipin synthesis. Fourth, magnesium-dependent phosphatidate cytidylyltransferase catalyzes the conversion of PA into CDP-diacylglycerol. Fifth, CDP-diacylglycerol--glycerol-3-phosphate 3-phosphatidyltransferase synthesizes phosphatidylglycerophosphate (PGP). Sixth, phosphatidylglycerophosphatase and protein-tyrosine phosphatase dephosphorylates PGP to form phosphatidylglycerol (PG). Last, cardiolipin synthase catalyzes the synthesis of cardiolipin by transferring a phosphatidyl group from a second CDP-diacylglycerol to PG. It requires a divalent metal cation cofactor. Newly synthesized cardiolipins undergo remodeling, a process carried out by the enzyme tafazzin. A mutated tafazzin gene disrupts this post-synthetic remodeling and causes Barth syndrome (BTHS), an X-linked human disease (PMID: 16973164). BTHS patients seem to lack acyl specificity and consequently, many potential cardiolipin species can exist (PMID: 16226238).

## Steps
1. NADH + Dihydroxyacetone phosphate + Hydrogen Ion => NAD + Glycerol 3-phosphate; catalyst: Glycerol-3-phosphate dehydrogenase [NAD(+)], cytoplasmic (GPD1)
2. Isotridecanoyl-CoA + Glycerol 3-phosphate => Coenzyme A + LPA(i-13:0/0:0); catalyst: Glycerol-3-phosphate acyltransferase 1, mitochondrial (GPAM)
3. LPA(i-13:0/0:0) + Isotridecanoyl-CoA => Coenzyme A + PA(i-13:0/i-13:0); catalyst: 1-acyl-sn-glycerol-3-phosphate acyltransferase epsilon (AGPAT5)
4. Cytidine triphosphate + PA(i-13:0/i-13:0) => CDP-DG(i-13:0/i-13:0) + Pyrophosphate; catalyst: Phosphatidate cytidylyltransferase 2 (CDS2); EC 2.7.7.41
5. CDP-DG(i-13:0/i-13:0) + Glycerol 3-phosphate => Cytidine monophosphate + PGP(i-13:0/i-13:0); catalyst: CDP-diacylglycerol--glycerol-3-phosphate 3-phosphatidyltransferase, mitochondrial (PGS1); EC 2.7.8.5
6. Water + PGP(i-13:0/i-13:0) => Phosphate + PG(i-13:0/i-13:0); catalyst: Phosphatidylglycerophosphatase and protein-tyrosine phosphatase 1 (PTPMT1)
7. CDP-DG(18:2(9Z,11Z)/18:2(9Z,11Z)) + PG(i-13:0/i-13:0) => Cytidine monophosphate + CL(i-13:0/i-13:0/18:2(9Z,11Z)/18:2(9Z,11Z)); catalyst: Cardiolipin synthase (CRLS1)

## Linked pathways
Glycolysis via Dihydroxyacetone phosphate

## Proteins
Phosphatidate cytidylyltransferase 2 (CDS2, O95674); Cardiolipin synthase (CRLS1, Q9UJA2); CDP-diacylglycerol--glycerol-3-phosphate 3-phosphatidyltransferase, mitochondrial (PGS1, Q32NB8); Glycerol-3-phosphate acyltransferase 1, mitochondrial (GPAM, Q9HCL2); Glycerol-3-phosphate dehydrogenase [NAD(+)], cytoplasmic (GPD1, P21695); Phosphatidylglycerophosphatase and protein-tyrosine phosphatase 1 (PTPMT1, Q8WUK0); 1-acyl-sn-glycerol-3-phosphate acyltransferase epsilon (AGPAT5, Q9NUQ2)

## Metabolites
CDP-DG(18:2(9Z,11Z)/18:2(9Z,11Z)); CDP-DG(i-13:0/i-13:0); CL(i-13:0/i-13:0/18:2(9Z,11Z)/18:2(9Z,11Z)); Coenzyme A; Cytidine monophosphate; Cytidine triphosphate; Dihydroxyacetone phosphate; Glycerol 3-phosphate; Hydrogen Ion; Isotridecanoyl-CoA; LPA(i-13:0/0:0); NAD; NADH; PA(i-13:0/i-13:0); PG(i-13:0/i-13:0); PGP(i-13:0/i-13:0); Phosphate; Pyrophosphate; Water

## References
PMID 16678169, PMID 21173190, PMID 22409430, PMID 18238778, PMID 16460752, PMID 24549054, PMID 7772607, PMID 14702039, PMID 17974005